Glycerophospholipid Metabolism in Escherichia coli str. K-12 substr. MG1655
Subsystem of visualisation_model (marco-corrao/metabolic_modelling), a genome-scale metabolic model of Escherichia coli str. K-12 substr. MG1655. It holds 6 reactions and 3 genes.

reaction | equation | compartment | EC | gene rule | PMID
Acyl-(acyl carrier protein):phosphate acyltransferase (C16:1) | H+ + Cis-hexadec-9-enoyl-[acyl-carrier protein] (n-C16:1) + Phosphate → Acyl carrier protein + Hexadecanoyl-phosphate (n-C16:1) | cytosol | - | acpP [b1094] and plsX [b1090] | -
Acylphosphatase (C16:1) | H2O + Hexadecanoyl-phosphate (n-C16:1) → 2 H+ + Hexadecenoate (n-C16:1) + Phosphate | cytosol | - | yccX [b0968] | -
Acyl-(acyl carrier protein):phosphate acyltransferase (C18:0) | H+ + Octadecanoyl-ACP (n-C18:0ACP) + Phosphate → Acyl carrier protein + Octadecanoyl-phosphate (n-C18:0) | cytosol | - | acpP [b1094] and plsX [b1090] | -
Acylphosphatase (C18:0) | H2O + Octadecanoyl-phosphate (n-C18:0) → 2 H+ + Octadecanoate (n-C18:0) + Phosphate | cytosol | - | yccX [b0968] | -
Acyl-(acyl carrier protein):phosphate acyltransferase (C18:1) | H+ + Cis-octadec-11-enoyl-[acyl-carrier protein] (n-C18:1) + Phosphate → Acyl carrier protein + Octadecanoyl-phosphate (n-C18:1) | cytosol | - | acpP [b1094] and plsX [b1090] | -
Acylphosphatase (C18:1) | H2O + Octadecanoyl-phosphate (n-C18:1) → 2 H+ + Octadecenoate (n-C18:1) + Phosphate | cytosol | - | yccX [b0968] | -

Genes: acpP, plsX, yccX